One subsystem of lane122s000720_shovill (franciscozorrilla/soil_auxo), a genome-scale metabolic model of an organism or community that the file does not name: 3 reactions and 6 genes.
The model file names no subsystems; reactions are grouped by the subsystem or pathway that their identifiers have in BiGG, VMH, KEGG or MetaCyc, so a group may be only a fragment of its pathway.

- Butanoyl-CoA ⇌ Isobutyryl-CoA in the cytosol. Isobutyryl-CoA mutase (EC 5.4.99.13), no gene assigned.
- Myo-Inositol + NAD+ → 2-Inosose + H+ + NADH in the cytosol. Inositol 2-dehydrogenase (EC 1.1.1.18), encoded by contig00001_171 or contig00001_2208 or contig00005_218.
- Acetoacetate + Succinyl-CoA ⇌ Acetoacetyl-CoA + Succinate in the cytosol. 3-oxoacid CoA-transferase (Succinyl-CoA: acetoacetate) (EC 2.8.3.5), encoded by contig00001_1146 or (contig00005_146 and contig00005_147).

Subsystem: Central Metabolism